One subsystem of AGORA2 Terrisporobacter nov ERR2221319, a genome-scale metabolic model of Terrisporobacter nov ERR2221319, version 2.01: 31 reactions and 38 genes.

1. 6-phospho-beta-glucosidase, EC 3.2.1.86
   Water + Salicin 6-phosphate → 2-(Hydroxymethyl)phenol + D-Glucose 6-phosphate  (cytosol)
   Genes: ERR2221319.contigs.RAST.CDS.2792 or ERR2221319.contigs.RAST.CDS.2676 or ERR2221319.contigs.RAST.CDS.1011 or ERR2221319.contigs.RAST.CDS.1010

2. alpha-D-Glucose 6-phosphate ketol-isomerase, EC 5.3.1.9
   D-Glucose 6-phosphate ⇌ beta-D-glucose 6-phosphate  (cytosol)
   Genes: ERR2221319.contigs.RAST.CDS.1478

3. beta-D-Glucose 6-phosphate ketol-isomerase, EC 5.3.1.9
   beta-D-glucose 6-phosphate ⇌ D-Fructose 6-phosphate  (cytosol)
   Genes: ERR2221319.contigs.RAST.CDS.1478

4. Phosphofructokinase, EC 2.7.1.11
   ATP + D-Fructose 6-phosphate → ADP + D-Fructose 1,6-bisphosphate + proton  (cytosol)
   Genes: ERR2221319.contigs.RAST.CDS.1428

5. Fructose-Bisphosphate Aldolase, EC 4.1.2.13
   D-Fructose 1,6-bisphosphate ⇌ Dihydroxyacetone phosphate + Glyceraldehyde 3-phosphate  (cytosol)
   Genes: ERR2221319.contigs.RAST.CDS.2450 or ERR2221319.contigs.RAST.CDS.1179

6. Triose-Phosphate Isomerase, EC 5.3.1.1
   Dihydroxyacetone phosphate ⇌ Glyceraldehyde 3-phosphate  (cytosol)
   Genes: ERR2221319.contigs.RAST.CDS.1551

7. Glyceraldehyde-3-Phosphate Dehydrogenase, EC 1.2.1.12, 1.2.1.59
   Glyceraldehyde 3-phosphate + Nicotinamide adenine dinucleotide + hydrogenphosphate ⇌ 3-Phospho-D-glyceroyl phosphate + proton + Nicotinamide adenine dinucleotide - reduced  (cytosol)
   Genes: ERR2221319.contigs.RAST.CDS.1549 or ERR2221319.contigs.RAST.CDS.1830

8. Phosphoglycerate Kinase, EC 2.7.2.3
   3-Phospho-D-glycerate + ATP ⇌ 3-Phospho-D-glyceroyl phosphate + ADP  (cytosol)
   Genes: ERR2221319.contigs.RAST.CDS.1550

9. Fructose-Bisphosphatase, EC 3.1.3.11
   D-Fructose 1,6-bisphosphate + Water → D-Fructose 6-phosphate + hydrogenphosphate  (cytosol)
   Genes: ERR2221319.contigs.RAST.CDS.1339 or ERR2221319.contigs.RAST.CDS.2531

10. Glucose-6-Phosphate Isomerase, EC 5.3.1.9
   D-Glucose 6-phosphate ⇌ D-Fructose 6-phosphate  (cytosol)
   Genes: ERR2221319.contigs.RAST.CDS.1478

11. phosphoglucomutase, EC 5.4.2.2
   beta D-Glucose 1-phosphate ⇌ beta-D-glucose 6-phosphate  (cytosol)
   Genes: ERR2221319.contigs.RAST.CDS.2636

12. Salicin 6 phosphate glucohydrolase, EC 3.2.1.86
   Water + Salicin 6-phosphate → 2-(Hydroxymethyl)phenol + beta-D-glucose 6-phosphate  (cytosol)
   Genes: ERR2221319.contigs.RAST.CDS.1010 or ERR2221319.contigs.RAST.CDS.1011 or ERR2221319.contigs.RAST.CDS.2676 or ERR2221319.contigs.RAST.CDS.2792

13. Arbutin 6-phosphate glucohydrolase, EC 3.2.1.86
   Arbutin 6-phosphate + Water → D-Glucose 6-phosphate + Hydroquinone  (cytosol)
   Genes: ERR2221319.contigs.RAST.CDS.1010 or ERR2221319.contigs.RAST.CDS.1011 or ERR2221319.contigs.RAST.CDS.2792 or ERR2221319.contigs.RAST.CDS.2676

14. Arbutin 6-phosphate glucohydrolase, EC 3.2.1.86
   Arbutin 6-phosphate + Water → beta-D-glucose 6-phosphate + Hydroquinone  (cytosol)
   Genes: ERR2221319.contigs.RAST.CDS.1010 or ERR2221319.contigs.RAST.CDS.2676 or ERR2221319.contigs.RAST.CDS.2792 or ERR2221319.contigs.RAST.CDS.1011

15. alcohol dehydrogenase (ethanol), EC 1.1.1.1, 1.1.1.71
   Ethanol + Nicotinamide adenine dinucleotide ⇌ Acetaldehyde + proton + Nicotinamide adenine dinucleotide - reduced  (cytosol)
   Genes: ERR2221319.contigs.RAST.CDS.2260 or ERR2221319.contigs.RAST.CDS.1848 or ERR2221319.contigs.RAST.CDS.1377 or ERR2221319.contigs.RAST.CDS.2254 or ERR2221319.contigs.RAST.CDS.1555

16. Aldehyde Dehydrogenase (Acetaldehyde, NAD), EC 1.2.1.3, 1.2.1.5
   Acetaldehyde + Water + Nicotinamide adenine dinucleotide → Acetate + 2 proton + Nicotinamide adenine dinucleotide - reduced  (cytosol)
   Genes: ERR2221319.contigs.RAST.CDS.3717

17. Acetyl Coenzyme A Synthetase, EC 6.2.1.1
   Acetate + ATP + Coenzyme A → Acetyl-CoA + AMP + Diphosphate  (cytosol)

18. 6-phospho-beta-glucosidase, EC 3.2.1.86
   6-Phospho-beta-D-glucosyl-(1,4)-D-glucose + Water → D-Glucose 6-phosphate + D-glucose  (cytosol)
   Genes: ERR2221319.contigs.RAST.CDS.2792 or ERR2221319.contigs.RAST.CDS.2676 or ERR2221319.contigs.RAST.CDS.1011 or ERR2221319.contigs.RAST.CDS.1010

19. aldose 1-epimerase (glucose), reversible, EC 5.1.3.3
   beta D-glucose ⇌ D-glucose  (cytosol)
   Genes: ERR2221319.contigs.RAST.CDS.2635 or ERR2221319.contigs.RAST.CDS.855

20. Hexokinase (D-Glucose:ATP), EC 2.7.1.1, 2.7.1.2
   ATP + D-glucose → ADP + D-Glucose 6-phosphate + proton  (cytosol)
   Genes: ERR2221319.contigs.RAST.CDS.1028

21. Enolase, EC 4.2.1.11
   D-Glycerate 2-phosphate ⇌ Water + Phosphoenolpyruvate  (cytosol)
   Genes: ERR2221319.contigs.RAST.CDS.1553

22. Pyruvate Kinase, EC 2.7.1.40
   ADP + proton + Phosphoenolpyruvate → ATP + Pyruvate  (cytosol)
   Genes: ERR2221319.contigs.RAST.CDS.1429 or ERR2221319.contigs.RAST.CDS.1554

23. L-Lactate Dehydrogenase, EC 1.1.1.27
   L-lactate + Nicotinamide adenine dinucleotide ⇌ proton + Nicotinamide adenine dinucleotide - reduced + Pyruvate  (cytosol)
   Genes: ERR2221319.contigs.RAST.CDS.3547 or ERR2221319.contigs.RAST.CDS.853

24. Pyruvate,phosphate dikinase., EC 2.7.9.1
   ATP + hydrogenphosphate + Pyruvate → AMP + proton + Phosphoenolpyruvate + Diphosphate  (cytosol)
   Genes: ERR2221319.contigs.RAST.CDS.516

25. fructose-1-phosphate kinase, EC 2.7.1.56
   ATP + D-Fructose 1-phosphate → ADP + D-Fructose 1,6-bisphosphate + proton  (cytosol)
   Genes: unknown gene and (ERR2221319.contigs.RAST.CDS.495 or ERR2221319.contigs.RAST.CDS.2671)

26. glucose-1-phosphate adenylyltransferase, EC 2.7.7.27
   ATP + D-Glucose 1-phosphate + proton → ADP alpha-D-glucoside(2-) + Diphosphate  (cytosol)
   Genes: ERR2221319.contigs.RAST.CDS.2997 and ERR2221319.contigs.RAST.CDS.2998

27. ATPD-glucose 6-phosphotransferase, EC 2.7.1.1
   ATP + beta D-glucose → ADP + beta-D-glucose 6-phosphate + proton  (cytosol)
   Genes: ERR2221319.contigs.RAST.CDS.1028

28. pyruvate dehydrogenase (dihydrolipoamide dehydrogenase), EC 1.8.1.4
   dihydrolipoamide + Nicotinamide adenine dinucleotide → proton + lipoamide + Nicotinamide adenine dinucleotide - reduced  (cytosol)
   Genes: ERR2221319.contigs.RAST.CDS.3171 or ERR2221319.contigs.RAST.CDS.2439

29. Phosphofructokinase, EC 2.7.1.11
   ATP + D-Tagatose 6-phosphate → ADP + proton + D-Tagatose 1,6-biphosphate  (cytosol)
   Genes: (unknown gene and (ERR2221319.contigs.RAST.CDS.495 or ERR2221319.contigs.RAST.CDS.2671)) or ERR2221319.contigs.RAST.CDS.1428

30. Phosphoglycerate Mutase, EC 5.4.2.1, 5.4.2.11, 5.4.2.12
   D-Glycerate 2-phosphate ⇌ 3-Phospho-D-glycerate  (cytosol)
   Genes: ERR2221319.contigs.RAST.CDS.3393 or ERR2221319.contigs.RAST.CDS.1552

31. D-Glyceraldehyde:NAD+ Oxidoreductase Ec:1.2.1.3
   D-Glyceraldehyde + Water + Nicotinamide adenine dinucleotide ⇌ D-glycerate + 2 proton + Nicotinamide adenine dinucleotide - reduced  (cytosol)
   Genes: ERR2221319.contigs.RAST.CDS.3717

Genes: ERR2221319.contigs.RAST.CDS.2792, ERR2221319.contigs.RAST.CDS.2676, ERR2221319.contigs.RAST.CDS.1011, ERR2221319.contigs.RAST.CDS.1010, ERR2221319.contigs.RAST.CDS.2260, ERR2221319.contigs.RAST.CDS.1848, ERR2221319.contigs.RAST.CDS.1377, ERR2221319.contigs.RAST.CDS.2254, ERR2221319.contigs.RAST.CDS.1555, ERR2221319.contigs.RAST.CDS.3717, ERR2221319.contigs.RAST.CDS.1553, ERR2221319.contigs.RAST.CDS.2450, ERR2221319.contigs.RAST.CDS.1179, ERR2221319.contigs.RAST.CDS.1339, ERR2221319.contigs.RAST.CDS.2531, ERR2221319.contigs.RAST.CDS.495, ERR2221319.contigs.RAST.CDS.2671, ERR2221319.contigs.RAST.CDS.1478, ERR2221319.contigs.RAST.CDS.2635, ERR2221319.contigs.RAST.CDS.855, ERR2221319.contigs.RAST.CDS.1549, ERR2221319.contigs.RAST.CDS.1830, ERR2221319.contigs.RAST.CDS.2997, ERR2221319.contigs.RAST.CDS.2998, ERR2221319.contigs.RAST.CDS.1028, ERR2221319.contigs.RAST.CDS.3547, ERR2221319.contigs.RAST.CDS.853, ERR2221319.contigs.RAST.CDS.3171, ERR2221319.contigs.RAST.CDS.2439, ERR2221319.contigs.RAST.CDS.1428, ERR2221319.contigs.RAST.CDS.1550, ERR2221319.contigs.RAST.CDS.3393, ERR2221319.contigs.RAST.CDS.1552, ERR2221319.contigs.RAST.CDS.2636, ERR2221319.contigs.RAST.CDS.516, ERR2221319.contigs.RAST.CDS.1429, ERR2221319.contigs.RAST.CDS.1554, ERR2221319.contigs.RAST.CDS.1551

Subsystem: Glycolysis/gluconeogenesis